# ABC transporters - Xanthomonas hortorum
KEGG pathway xhr02010
Organism: Xanthomonas hortorum (Prokaryotes > Bacteria > other Gammaproteobacteria > Xanthomonas)
Genes are placed on KEGG's reference pathway by orthology. The organism may not use every step.
Class: Environmental Information Processing > Membrane transport

## Interactions and regulation (reference wiring, genes placed by orthology)
- Sulfate/Thiosulfate is linked to the complex of XJ27_10330 [cysA] + XJ27_10335 [cysW] + XJ27_10340 [cysU] (relation type not given).
- Orthophosphate is linked to the complex of XJ27_01195 [pstB] + XJ27_01200 [pstA] + XJ27_01205 [pstC] + XJ27_01210 [pstS]/XJ27_01215 [pstS] (relation type not given).
- Lipopolysaccharide is linked to the complex of XJ27_12085 [wzt] + XJ27_12090 [wzm] (relation type not given).
- Alkanesulfonate is linked to the complex of ssuB/XJ27_11105 [ssuB]/XJ27_11190 [ssuB] + XJ27_11100 [ssuC]/XJ27_11195 [ssuC]/XJ27_21165 [ssuC] + XJ27_11095 [ssuA]/XJ27_11185 [ssuA]/XJ27_21160 [ssuA] (relation type not given).
- Sodium cation is linked to the complex of XJ27_14120 [natA] + XJ27_14115 [natB] (relation type not given).
- Fe3+ is linked to XJ27_19995 [afuA] (relation type not given).
- Molybdate is linked to the complex of XJ27_20595 [modC] + XJ27_20600 [modB] + XJ27_20605 [modA] (relation type not given).
- Lipoprotein is linked to the complex of XJ27_04700 [lolD] + XJ27_04705 [lolC_E_F] (relation type not given).
- Putrescine is linked to the complex of XJ27_06080 [potI] + potG + XJ27_06115 [potF] + XJ27_06085 [potH] (relation type not given).
- Lipopolysaccharide is linked to the complex of XJ27_05600 [lptB] + XJ27_11860 [lptG] + XJ27_11865 [lptF] (relation type not given).
- Heme is linked to the complex of XJ27_05205 [ccmA] + XJ27_05210 [ccmB] + XJ27_01810 [ccmC]/XJ27_05215 [ccmC] (relation type not given).
- Maltose/Maltodextrin is linked to ugpC (relation type not given).
- Betaine/Choline/L-Proline is linked to the complex of XJ27_16595 [opuA] + XJ27_16600 [opuC] (relation type not given).
- Galactose oligosaccharide/Cyclomaltodextrin/Maltodextrin is linked to ugpC (relation type not given).
- Melibiose/Raffinose/Isomaltotriose is linked to ugpC (relation type not given).
- Mannitol/D-Sorbitol is linked to ugpC (relation type not given).
- D-Methionine is linked to the complex of XJ27_12425 [metN] + XJ27_12420 [metI] + XJ27_12415 [metQ] (relation type not given).
- Sucrose/Maltose/alpha,alpha-Trehalose is linked to ugpC (relation type not given).
- Cellobiose is linked to ugpC (relation type not given).
- alpha-1,5-L-Arabinobiose/alpha-1,5-L-Arabinotriose/alpha-1,5-L-Arabinotetraose is linked to ugpC (relation type not given).
- Chitobiose is linked to ugpC (relation type not given).
- Phospholipid is linked to the complex of XJ27_11940 [mlaF]/XJ27_15360 [mlaF] + XJ27_11935 [mlaE]/XJ27_15365 [mlaE] + XJ27_15375 [mlaC] + XJ27_11945 [mlaD]/XJ27_15370 [mlaD] (relation type not given).
- D-Glucose/D-Mannose is linked to ugpC (relation type not given).

## Genes
- XJ27_10345: sulfate transporter subunit [K23163]
- XJ27_10340: sulfate ABC transporter permease subunit CysT [K02046]
- XJ27_10335: sulfate ABC transporter permease subunit CysW [K02047]
- XJ27_10330: sulfate ABC transporter ATP-binding protein [K02045; EC 7.3.2.3]
- XJ27_11095: ABC transporter substrate-binding protein [K15553]
- XJ27_11185: nitrate ABC transporter substrate-binding protein [K15553]
- XJ27_21160: aliphatic sulfonate ABC transporter substrate-binding protein [K15553]
- XJ27_11100: ABC transporter permease [K15554]
- XJ27_11195: ABC transporter permease [K15554]
- XJ27_21165: ABC transporter permease [K15554]
- XJ27_11105: sulfonate ABC transporter ATP-binding protein [K15555; EC 7.6.2.14]
- XJ27_11190: sulfonate ABC transporter ATP-binding protein [K15555; EC 7.6.2.14]
- ssuB (XJ27_21170): aliphatic sulfonate ABC transporter ATP-binding protein [K15555; EC 7.6.2.14]
- XJ27_20605: molybdate ABC transporter substrate-binding protein [K02020]
- XJ27_20600: molybdate ABC transporter permease [K02018]
- XJ27_20595: molybdenum ABC transporter ATP-binding protein [K02017; EC 7.3.2.5]
- XJ27_19995: ABC transporter substrate-binding protein [K02012]
- XJ27_06115: spermidine/putrescine ABC transporter substrate-binding protein PotF [K11073]
- XJ27_06080: putrescine ABC transporter permease PotI [K11074]
- XJ27_06085: putrescine ABC transporter permease PotH [K11075]
- potG (XJ27_06095): putrescine transporter ATP-binding subunit [K11076; EC 7.6.2.16]
- XJ27_16600: amino acid ABC transporter permease [K05845]
- XJ27_16595: ABC transporter ATP-binding protein [K05847; EC 7.6.2.9]
- ugpC (XJ27_04750): sn-glycerol-3-phosphate ABC transporter ATP-binding protein UgpC [K10112; EC 7.5.2.-]
- XJ27_15375: organic solvent ABC transporter [K07323]
- XJ27_11945: ABC transporter substrate-binding protein [K02067]
- XJ27_15370: outer membrane lipid asymmetry maintenance protein MlaD [K02067]
- XJ27_11935: ABC transporter permease [K02066]
- XJ27_15365: ABC transporter permease [K02066]
- XJ27_15380: anti-sigma
- XJ27_11940: ABC transporter ATP-binding protein [K02065]
- XJ27_15360: ABC transporter ATP-binding protein [K02065]
- XJ27_01210: phosphate ABC transporter substrate-binding protein PstS [K02040]
- XJ27_01215: phosphate ABC transporter substrate-binding protein PstS [K02040]
- XJ27_01205: phosphate ABC transporter permease subunit PstC [K02037]
- XJ27_01200: phosphate ABC transporter, permease protein PstA [K02038]
- XJ27_01195: phosphate ABC transporter ATP-binding protein [K02036; EC 7.3.2.1]
- XJ27_12415: methionine ABC transporter substrate-binding protein [K02073]
- XJ27_12420: metal ABC transporter permease [K02072]
- XJ27_12425: methionine ABC transporter ATP-binding protein [K02071]
- XJ27_12090: ABC transporter [K09690]
- XJ27_12085: ABC transporter ATP-binding protein [K09691; EC 7.5.2.14]
- XJ27_14115: sodium ABC transporter permease [K09696]
- XJ27_14120: ABC transporter ATP-binding protein [K09697; EC 7.2.2.4]
- XJ27_04705: cell division protein FtsX [K09808]
- XJ27_04700: lipoprotein releasing system, ATP-binding protein [K09810; EC 7.6.2.-]
- XJ27_01805: heme exporter protein CcmD [K02196]
- XJ27_05220: heme exporter protein CcmD [K02196]
- XJ27_01810: heme ABC transporter permease [K02195]
- XJ27_05215: heme ABC transporter permease [K02195]
- XJ27_05210: heme exporter protein CcmB [K02194]
- XJ27_05205: heme ABC exporter, ATP-binding protein CcmA [K02193; EC 7.6.2.5]
- XJ27_11865: LPS export ABC transporter permease LptF [K07091]
- XJ27_11860: LPS export ABC transporter permease LptG [K11720]
- XJ27_05600: LPS export ABC transporter ATP-binding protein [K06861; EC 7.5.2.5]
- XJ27_13200: cell division protein FtsX [K09811]
- XJ27_13205: cell division ATP-binding protein FtsE [K09812]
- XJ27_04675: lipid
- XJ27_19905: peptidase C39 [K11004]
- XJ27_12585: hypothetical protein [K13409]
- XJ27_00745: multidrug ABC transporter ATP-binding protein [K18893]
- XJ27_05265: thiol reductant ABC exporter subunit CydC [K16012]
- XJ27_05270: thiol reductant ABC exporter subunit CydD [K16013]
